One subsystem of lane122s000601_bin.9.p (franciscozorrilla/soil_auxo), a genome-scale metabolic model of an organism or community that the file does not name: 8 reactions and 7 genes.
The model file names no subsystems; reactions are grouped by the subsystem or pathway that their identifiers have in BiGG, VMH, KEGG or MetaCyc, so a group may be only a fragment of its pathway.

1. Glucose dehydrogenase (ubiquinone-8 as acceptor) (periplasm)
   D-Glucose [periplasm] + H2O [periplasm] + Ubiquinone-8 [cytosol] => D-Gluconate [periplasm] + H+ [periplasm] + Ubiquinol-8 [cytosol]
   Genes: NODE_179_length_2563_cov_1_534996_1 or NODE_19_length_6396_cov_2_169964_2
   MetaNetX MNXR100177

2. NADH dehydrogenase (ubiquinone-8 & 3 protons) (periplasm), EC 1.6.5.3
   4 H+ [cytosol] + NADH [cytosol] + Ubiquinone-8 [cytosol] => 3 H+ [periplasm] + NAD+ [cytosol] + Ubiquinol-8 [cytosol]
   Genes: NODE_287_length_1941_cov_1_854077_2 and NODE_86_length_3586_cov_2_007979_4
   MetaNetX MNXR101864

3. NADH dehydrogenase (menaquinone-8 & 3 protons) (periplasm), EC 1.6.5.3
   4 H+ [cytosol] + Menaquinone 8 [cytosol] + NADH [cytosol] => 3 H+ [periplasm] + Menaquinol 8 [cytosol] + NAD+ [cytosol]
   Genes: NODE_287_length_1941_cov_1_854077_2 and NODE_86_length_3586_cov_2_007979_4
   MetaNetX MNXR101865

4. NADH dehydrogenase (demethylmenaquinone-8 & 3 protons) (periplasm), EC 1.6.5.3
   2-Demethylmenaquinone 8 [cytosol] + 4 H+ [cytosol] + NADH [cytosol] => 2-Demethylmenaquinol 8 [cytosol] + 3 H+ [periplasm] + NAD+ [cytosol]
   Genes: NODE_287_length_1941_cov_1_854077_2 and NODE_86_length_3586_cov_2_007979_4
   MetaNetX MNXR101866

5. Nitrite Reductase (NADH), EC 1.7.1.15, 1.7.1.4
   5 H+ + 3 NADH + Nitrite => 2 H2O + 3 NAD+ + Ammonium  (cytosol)
   Rhea 24628, 24629; KEGG R00787; MetaNetX MNXR102062

6. Quinol monooxygenase (Ubiquinol-8)
   2 O2 + Ubiquinol-8 => 2 H+ + 2 Superoxide anion + Ubiquinone-8  (cytosol)
   Rhea 29175, 29176; MetaNetX MNXR103392

7. Succinate dehydrogenase (irreversible)
   Ubiquinone-8 + Succinate => Fumarate + Ubiquinol-8  (cytosol)
   Genes: NODE_91_length_3485_cov_1_844777_3
   Rhea 29187, 29188; MetaNetX MNXR99641

8. Thioredoxin reductase (NADPH), EC 1.6.4.5, 1.8.1.9
   H+ + NADPH + Oxidized thioredoxin => NADP+ + Reduced thioredoxin  (cytosol)
   Genes: NODE_195_length_2442_cov_1_757717_1 or NODE_440_length_526_cov_2_276169_1
   KEGG R02016; MetaNetX MNXR104766

Subsystem: Oxidative Phosphorylation